One subsystem of 2014_09_11_model (marichards/methanococcus), a genome-scale metabolic model of an organism or community that the file does not name: 18 reactions and 14 genes.
The model file names no subsystems; reactions are grouped by the subsystem or pathway that their identifiers have in BiGG, VMH, KEGG or MetaCyc, so a group may be only a fragment of its pathway.

reaction | equation | compartment | EC | gene rule | PMID
L-Homoserine:NADP+ oxidoreductase | NADP + L-Homoserine ⇌ H + NADPH + L-Aspartate4-semialdehyde | cytosol | 1.1.1.3 | mmp1702 | -
L-Homoserine:NAD+ oxidoreductase | NAD + L-Homoserine ⇌ H + NADH + L-Aspartate4-semialdehyde | cytosol | 1.1.1.3 | mmp1702 | -
3-Phospho-D-glycerate:NAD+ 2-oxidoreductase | NAD + 3-Phosphoglycerate ⇌ H + NADH + 3-Phosphonooxypyruvate | cytosol | 1.1.1.95 | mmp1588 or mmp0870 | -
3-Phosphoserine:2-oxoglutarate aminotransferase | 3-Phosphonooxypyruvate + L-Glutamate → 2-Oxoglutarate + phosphoserine | cytosol | 2.6.1.52 | mmp0391 | -
L-O-Phosphoserine phosphohydrolase | H2O + phosphoserine → H + Phosphate + L-Serine | cytosol | 3.1.3.3 | mmp0542 or mmp0541 | -
L-Serine hydro-lyase (adding indoleglycerol-phosphate) | L-Serine + Indoleglycerol_phosphate → H2O + Glyceraldehyde3-phosphate + L-Tryptophan | cytosol | 4.2.1.20 | mmp1002 and mmp1003 | -
5,10-Methylenetetrahydrofolate:glycine hydroxymethyltransferase | L-Serine + Tetrahydrofolate → H2O + Glycine + 5-10-Methylenetetrahydrofolate | cytosol | 2.1.2.1 | - | -
L-Serine hydro-lyase (adding homocysteine) | H2S + L-Serine → H2O + L-Cysteine | cytosol | 4.2.1.22 | - | -
ATP:L-homoserine O-phosphotransferase | L-Homoserine + ATP ⇌ ADP + O-Phospho-L-homoserine | cytosol | 2.7.1.39 | mmp0295 | -
O-Phospho-L-homoserine phospho-lyase (adding water) | H2O + O-Phospho-L-homoserine → H + L-Threonine + Phosphate | cytosol | 4.2.3.1, 4.2.99.2 | mmp0135 | -
L-threonine ammonia-lyase | L-Threonine → NH3 + 2-Oxobutyrate | cytosol | 4.3.1.19 | - | -
L-Threonine:NAD+ oxidoreductase | L-Threonine + NAD → H + NADH + L-2-Amino-acetoacetate | cytosol | 1.1.1.103 | - | -
Succinyl-CoA:glycine C-succinyl-transferase(decarboxylating) | CoA + L-2-Amino-acetoacetate → Acetyl-CoA + Glycine | cytosol | 2.3.1.29 | mmp1574 | -
L-Threonine acetaldehyde-lyase | L-Threonine → Glycine + Acetaldehyde | cytosol | 4.1.2.5 | - | -
ATP:L-aspartate 4-phosphotransferase | H + ATP + L-Aspartate ⇌ ADP + 4-Phospho-L-aspartate | cytosol | 2.7.2.4 | mmp1017 | -
L-Aspartate-4-semialdehyde:NADP+ oxidoreductase (phosphorylating) | NADPH + 4-Phospho-L-aspartate → NADP + Phosphate + L-Aspartate4-semialdehyde | cytosol | 1.2.1.11 | mmp1391 | -
dihydrolipoylprotein:NAD+ oxidoreductase | NAD + Dihydrolipolprotein ⇌ H + NADH + Lipoylprotein | cytosol | 1.8.1.4 | mmp1332 | -
(R)-1-Aminopropan-2-ol:NAD+ oxidoreductase | NAD + 1-Aminopropan-2-ol → H + NADH + Aminoacetone | cytosol | 1.1.1.75 | - | -

Genes: mmp1702, mmp1588, mmp0870, mmp0135, mmp1002, mmp1003, mmp0295, mmp1017, mmp1391, mmp1332, mmp0542, mmp0541, mmp0391, mmp1574

Subsystem: Glycine, serine and threonine metabolism